AGORA2 Lactobacillus iners LEAF 2053A b, a genome-scale metabolic model of Lactobacillus iners LEAF 2053A b: subsystems with one or two reactions
Reactions are grouped by the subsystem they have in other AGORA2 strains.

1. 2-chloro-2,5-dihydro-5-oxofuran-2-acetate lyase (decyclizing)
   2-Chloro-cis,cis-muconate + H+ <-> Hydrochloric Acid + trans-4-Carboxymethylenebut-2-en-4-olide  (cytoplasm)
   Genes: WP_006734849.1
2. (2R)-2-chloro-2,5-dihydro-5-oxofuran-2-acetate lyase (ring-opening)
   2-Chloro-2,5-dihydro-5-oxofuran-2-acetate <-> 3-Chloro-cis,cis-muconate + H+  (cytoplasm)
   Genes: WP_006734849.1
Subsystem: Chlorocyclohexane and chlorobenzene degradation

1. 2-Isopentenyl-diphosphate:ATP delta2-isopentenyltransferase
   ATP + Dimethylallyl diphosphate + H+ <-> Isopentenyladenosine-5-triphosphate + Diphosphate  (cytoplasm)
   Genes: WP_006734592.1 or HMPREF9216_RS00295
2. 2-Isopentenyl-diphosphate:ADP delta2-isopentenyltransferase
   ADP + Dimethylallyl diphosphate + H+ <-> Isopnetenyladenosine-5-diphosphate + Diphosphate  (cytoplasm)
   Genes: WP_006734592.1 or HMPREF9216_RS00295
Subsystem: Zeatin biosynthesis

1. 4-Nitrophenyl phosphate phosphohydrolase, EC 3.1.3.1, 3.1.3.2, 3.1.3.41
   4-nitrophenyl phosphate(2-) + H2O -> H+ + phosphate + 4-Hydroxynitrobenzene, p-Nitrophenol  (cytoplasm)
   Genes: WP_006734604.1
Subsystem: Aminobenzoate degradation

1. Acetyl Coenzyme A C-Acetyltransferase, EC 2.3.1.9
   2 Acetyl-CoA <-> Acetoacetyl-CoA + CoA  (cytoplasm)
   Genes: HMPREF9216_RS03090 or WP_006734839.1 or HMPREF9216_RS03090
Subsystem: Tryptophan metabolism

1. Alanyl Aminopeptidase (Cys-Gly), EC 3.4.11.1, 3.4.11.2, 3.4.11.23, 3.4.13.-, 3.4.13.18
   L-cysteinylglycine + H2O -> L-cysteine + Glycine  (cytoplasm)
   Genes: HMPREF9216_RS05905 or HMPREF9216_RS00250 or WP_006729309.1
2. Gamma-glutamyltransferase, EC 2.3.2.2
   L-cysteinylglycine + L-glutamate -> Reduced glutathione + H2O  (cytoplasm)
Subsystem: Glutathione metabolism

1. CMP-N-acetylneuraminate:alpha-N-acetylneuraminyl-2,3-beta-D-galactoside alpha-2,8-N-acetylneuraminyltransferase
   CMP-N-acetyl-beta-neuraminate(2-) + alpha-N-acetylneuraminosyl-(2->3)-beta-D-galactosyl-(1->4)-beta-D-glucosylceramide(1-) <-> CMP + GD3 + H+  (cytoplasm)
   Genes: HMPREF9216_RS00215
2. CMP-N-acetylneuraminate:alpha-N-acetylneuraminyl-2,3-beta-D-galactoside alpha-2,8-N-acetylneuraminyltransferase
   alpha-N-Acetylneuraminyl-2,3-beta-D-galactosyl-R + CMP-N-acetyl-beta-neuraminate(2-) <-> alpha-N-Acetylneuraminyl-2,8-alpha-N-acetylneuraminyl-2,3-beta-D- galactosyl-R + CMP + H+  (cytoplasm)
   Genes: HMPREF9216_RS00215
Subsystem: N-glycan degradation

1. Biotin-amide amidohydrolase
   Biotin amide + H2O <-> Biotin + Ammonium  (cytoplasm)
   Genes: HMPREF9216_RS03070
2. Biotinidase (Biotin), EC 3.5.1.12
   Biocytin + H2O -> Biotin + L-lysine  (cytoplasm)
   Genes: HMPREF9216_RS03070
Subsystem: Biotin metabolism

1. biuret amidohydrolase
   Biuret + H2O <-> Allophanate + Ammonium  (cytoplasm)
   Genes: HMPREF9216_RS05025 or def
2. Biuret amidohydrolase
   Biuret + H2O + H+ <-> CO2 + Ammonium + Urea  (cytoplasm)
   Genes: HMPREF9216_RS05025 or def
Subsystem: Atrazine degradation

1. (3S)-citryl-CoA oxaloacetate-lyase (acetyl-CoA-forming)
   (3S)-Citryl-CoA <-> Acetyl-CoA + H+ + Oxaloacetate  (cytoplasm)
   Genes: WP_006735099.1
2. methyloxaloacetate carboxy-lyase (2-oxobutanoate-forming)
   2-Oxobutanoate + CO2 <-> H+ + Methyloxaloacetate  (cytoplasm)
   Genes: WP_006735087.1 or HMPREF9216_RS05290
Subsystem: C5-branched dibasic acid metabolism

1. N-(D-1-carboxyethyl)-beta-alanine:NAD+ oxidoreductase(beta-alanine-forming)
   beta-Alanopine + H2O + NAD+ <-> beta-alanine + H+ + NADH + Pyruvate  (cytoplasm)
   Genes: HMPREF9216_RS05065
2. N-Acetyl-beta-alanine amidohydrolase
   H2O + N-Acetyl-beta-alanine <-> Acetate + beta-alanine  (cytoplasm)
   Genes: HMPREF9216_RS02065 or WP_006734795.1
Subsystem: Beta-alanine metabolism

1. choline dehydrogenase, EC 1.1.1.-, 1.1.1.1
   Choline + NAD+ -> betaine aldehyde + H+ + NADH  (cytoplasm)
   Genes: HMPREF9216_RS03895
2. Glycine Hydroxymethyltransferase, Reversible, EC 2.1.2.1
   L-serine + 5,6,7,8-Tetrahydrofolate <-> Glycine + H2O + 5,10-Methylenetetrahydrofolate  (cytoplasm)
Subsystem: Glycine, serine, alanine, and threonine metabolism

1. Ferrochelatase, Cytosol
   Fe2+ + Protoporphyrin -> 2 H+ + Protoheme  (cytoplasm)
   Genes: HMPREF9216_RS02545
Subsystem: Heme synthesis

1. Cytosine Deaminase (5-Fluorocytosine)
   5-Fluorocytosine + H2O + H+ -> 5-Fluorouracil + Ammonium  (cytoplasm)
   Genes: 879301.3.744.peg
Subsystem: Drug metabolism

1. L-Glutamate 5-Semialdehyde Dehydratase (Spontaneous)
   L-Glutamate 5-semialdehyde -> 1-Pyrroline-5-carboxylate + H2O + H+  (cytoplasm)
Subsystem: Urea cycle

1. Glutamyl-tRNA synthetase, EC 6.1.1.17
   ATP + L-glutamate + tRNA (Glu) -> AMP + L-Glutamyl-tRNA(Glu) + Diphosphate  (cytoplasm)
   Genes: HMPREF9216_RS01625
Subsystem: tRNA Charging

1. Glycerate Kinase, EC 2.7.1.165, 2.7.1.31
   ATP + D-glycerate -> D-Glycerate 2-phosphate + ADP + H+  (cytoplasm)
   Genes: HMPREF9216_RS01405
2. hydroxypyruvate isomerase, EC 5.3.1.22
   3-hydroxypyruvate <-> 2-Hydroxy-3-oxopropanoate  (cytoplasm)
   Genes: lacB or lacA
Subsystem: Glyoxylate and dicarboxylate metabolism

1. GTP Cyclohydrolase I, EC 3.5.4.16
   GTP + H2O -> 7,8-dihydroneopterin 3-triphosphate(4-) + Formate + H+  (cytoplasm)
   Genes: 879301.3.61_1.peg
Subsystem: Tetrahydrobiopterin metabolism

1. Sphingomyelin Phosphodiesterase, EC 3.1.4.12
   H2O + sphingomyelin betaine -> choline phosphate(1-) + N-acylsphingosine + H+  (cytoplasm)
   Genes: WP_006734734.1
Subsystem: Sphingolipid metabolism

1. ATP:1D-Myo-Inositol-1, 3, 4, 6-Tetrakisphosphate 5-Phosphotransferase, EC 2.7.1.140
   ATP + myo-inositol 1,3,4,6-tetrakisphosphate(8-) -> ADP + H+ + myo-inositol 1,3,4,5,6-pentakisphosphate(10-)  (cytoplasm)
   Genes: HMPREF9216_RS04145
Subsystem: Inositol phosphate metabolism

1. isochorismatase, EC 3.3.2.1
   H2O + Isochorismate -> 2,3-Dihydro-2,3-dihydroxybenzoate + Pyruvate  (cytoplasm)
   Genes: G6Z82_RS00510
Subsystem: Biosynthesis of siderophore group nonribosomal peptides

1. 3-deoxy-manno-octulosonate cytidylyltransferase, EC 2.7.7.38
   CTP + 3-Deoxy-D-manno-2-octulosonate -> CMP-3-deoxy-D-manno-octulosonate + Diphosphate  (cytoplasm)
   Genes: G6Z82_RS02630 or HMPREF9216_RS06520
Subsystem: Lipopolysaccharide biosynthesis

1. L-Gulono-1,4-lactone lactonohydrolase
   L-gulono-1,4-lactone + H2O <-> L-gulonate + H+  (cytoplasm)
   Genes: WP_006734242.1
Subsystem: Ascorbate and aldarate metabolism

1. [Protein]-L-serine epimerase
   Protein serine <-> [Protein]-D-serine  (cytoplasm)
   Genes: WP_006731673.1 or HMPREF9216_RS03525
2. ATP:protein-L-histidine N(pi)-phosphotransferase
   ATP + Protein histidine -> ADP + H+ + Protein N-pros-phosphohistidine  (cytoplasm)
   Genes: HMPREF9216_RS03260 or WP_006734928.1 or HMPREF9216_RS03890 or WP_035512651.1
Subsystem: Histone phosphorylation

1. N-Methyl-2-oxoglutaramate methylamidohydrolase
   H2O + N-Methyl-2-oxoglutaramate <-> 2-Oxoglutarate + methylammonium  (cytoplasm)
   Genes: G6Z82_RS03125
Subsystem: Primary amine metabolism

1. N-Formyl-L-aspartate amidohydrolase
   H2O + N-Formyl-L-aspartate <-> L-aspartate + Formate  (cytoplasm)
   Genes: HMPREF9216_RS04175
Subsystem: Histidine metabolism

1. Oxaloacetate Decarboxylase, EC 1.1.1.38, 1.1.1.40, 4.1.1.-, 4.1.1.3
   H+ + Oxaloacetate -> CO2 + Pyruvate  (cytoplasm)
   Genes: HMPREF9216_RS05290 or WP_006735087.1
2. ATP:(R)-Glycerate 3-Phosphotransferase Ec:2.7.1.31
   ATP + D-glycerate -> 3-Phospho-D-glycerate + ADP + H+  (cytoplasm)
   Genes: HMPREF9216_RS04520 or HMPREF9216_RS01405
Subsystem: Unassigned

1. (Z)-phenylacetaldehyde-oxime hydro-lyase
   (Z)-Phenylacetaldehyde oxime <-> Benzyl cyanide + H2O  (cytoplasm)
   Genes: WP_006733740.1 or HMPREF9216_RS01475
Subsystem: Cyanoamino acid metabolism

1. Inorganic Diphosphatase, EC 3.6.1.1
   H2O + Diphosphate -> H+ + 2 phosphate  (cytoplasm)
   Genes: HMPREF9216_RS05175 or G6Z82_RS03220
Subsystem: Oxidative phosphorylation

1. Se-Adenosylselenohomocysteine Hydrolase, EC 3.3.1.1
   H2O + Se-Adenosylselenohomocysteine -> Adenosine + Selenohomocysteine  (cytoplasm)
   Genes: G6Z82_RS00510
Subsystem: Selenoamino acid metabolism

1. hydrogen peroxide reductase (thioredoxin), EC 1.11.1.7
   Hydrogen peroxide + Reduced thioredoxin -> 2 H2O + Oxidized thioredoxin  (cytoplasm)
   Genes: HMPREF9216_RS03515
Subsystem: ROS detoxification

1. Trimetaphosphate hydrolase
   H2O + Trimetaphosphate <-> H+ + triphosphate(5-)  (cytoplasm)
   Genes: WP_006729453.1
2. triphosphoribosyl-dephospho-CoA synthase
   ATP + Dephospho-CoA + H+ <-> Adenine + 2-(5-triphosphoribosyl)-3-dephospho-CoA  (cytoplasm)
   Genes: HMPREF9216_RS00835 or upp or HMPREF9216_RS03385
Subsystem: Others

1. ATP:Pantothenate 4-Phosphotransferase, EC 2.7.1.33
   N-[(R)-pantothenoyl]-L-cysteinate + ATP <-> N-((R)-4-Phosphopantothenoyl)-L-cysteine + ADP + H+  (cytoplasm)
   Genes: HMPREF9216_RS04030
Subsystem: CoA catabolism

1. Alcohol Dehydrogenase Bile Acid Biosynthesis
   NAD+ + 5beta-cholestane-3alpha,7alpha,26-triol <-> H+ + NADH + 3alpha,7alpha-dihydroxy-5beta-cholestan-26-al  (cytoplasm)
   Genes: HMPREF9216_RS03895
Subsystem: Bile acid synthesis